A KEGG organism pathway
Organism: Bacillus licheniformis DSM 13 = ATCC 14580 (Prokaryotes > Bacteria > Bacilli > Bacillus)
Projected from a reference pathway through KEGG orthologs, so not all of it need apply to this organism.

## Reactions
- Chloroacetic acid => Glycolate. Chloroacetic acid + H2O <=> Glycolate + Hydrochloric acid (R05287, EC 3.8.1.2). Catalysed by 2-haloacid dehalogenase: yfnB (BLi00219).
- 4-Chlorocatechol => 5-Chloro-2-hydroxymuconic semialdehyde. 4-Chlorocatechol + Oxygen <=> 5-Chloro-2-hydroxymuconic semialdehyde (R05406, EC 1.13.11.2). Catalysed by catechol 2,3-dioxygenase: catE (BLi00862).

The pathway described above: Chlorocyclohexane and chlorobenzene degradation - Bacillus licheniformis DSM 13 = ATCC 14580
KEGG pathway bld00361
Class: Metabolism > Xenobiotics biodegradation and metabolism
